One subsystem of target_model_Cluster04_nrps (kaist-sbml/gem), a genome-scale metabolic model of an organism or community that the file does not name: 5 reactions and 1 gene.

1. 5,6-dihydroxyindole:oxygen oxidoreductase
   2 H2O + 2 Indole-5,6-quinone <=> O2 + 2 5,6-Dihydroxyindole  (cytoplasm)
   Genes: SAP1_RS06205

2. L-Tyrosine:oxygen oxidoreductase
   H2O + L-dopa zwitterion <=> L-Tyrosine + O2  (cytoplasm)
   Genes: SAP1_RS06205

3. L-Tyrosine,L-dopa:oxygen oxidoreductase
   L-Tyrosine + O2 <=> H2O + L-dopaquinone zwitterion + L-dopa zwitterion  (cytoplasm)
   Genes: SAP1_RS06205

4. 3,4-dihydroxy-L-phenylalanine:oxygen oxidoreductase
   2 L-dopa zwitterion + O2 <=> 2 L-dopaquinone zwitterion + 2 H2O  (cytoplasm)
   Genes: SAP1_RS06205

5. 1,2-benzenediol:oxygen oxidoreductase
   O2 + 2 L-Tyrosine <=> 2 L-dopa zwitterion  (cytoplasm)
   Genes: SAP1_RS06205

Subsystem: Tyrosine metabolism